Lactobacillus paracasei subsp. paracasei Lpp46 (Tjmoutinho/Lactobacillus): Streptomycin biosynthesis
Organism: Lacticaseibacillus paracasei subsp. paracasei Lpp46
8 reactions and 8 genes.
The model file names no subsystems; reactions are grouped by the subsystem or pathway that their identifiers have in BiGG, VMH, KEGG or MetaCyc, so a group may be only a fragment of its pathway.

1. dTTP:alpha-D-glucose-1-phosphate thymidylyltransferase, EC 2.7.7.24
   Glucose-1-phosphate + TTP <=> PPi + dTDPglucose  (cytosol)
   Genes: 1256222_._3_._peg_._1469

2. dTDPglucose 4,6-hydro-lyase, EC 4.2.1.46
   dTDPglucose => H2O + dTDP-4-oxo-6-deoxy-D-glucose  (cytosol)
   Genes: 1256222_._3_._peg_._1471

3. dTDP-4-dehydro-6-deoxy-D-glucose 3,5-epimerase, EC 5.1.3.13
   dTDP-4-oxo-6-deoxy-D-glucose <=> dTDP-4-oxo-L-rhamnose  (cytosol)
   Genes: 1256222_._3_._peg_._1470

4. dTDP-6-deoxy-L-mannose:NADP+ 4-oxidoreductase, EC 1.1.1.133
   NADP + dTDP-rhamnose <=> NADPH + H+ + dTDP-4-oxo-L-rhamnose  (cytosol)
   Genes: 1256222_._3_._peg_._1472 or 1256222_._3_._peg_._1472

5. 1D-myo-Inositol 3-phosphate phosphohydrolase, EC 3.1.3.25
   H2O + Inositol 3-phosphate => Phosphate + L-Inositol  (cytosol)
   Genes: 1256222_._3_._peg_._946

6. myo-Inositol:NAD+ 2-oxidoreductase, EC 1.1.1.18
   NAD + L-Inositol <=> NADH + H+ + 2-Inosose  (cytosol)
   Genes: 1256222_._3_._peg_._2850

7. ATP:streptomycin 6-phosphotransferase, EC 2.7.1.72
   ATP + Streptomycin <=> ADP + Streptomycin 6-phosphate  (cytosol)
   Genes: 1256222_._3_._peg_._412

8. ATP:D-glucose 6-phosphotransferase, EC 2.7.1.1, 2.7.1.2
   ATP + D-Glucose <=> ADP + H+ + D-glucose-6-phosphate  (cytosol)
   Genes: 1256222_._3_._peg_._1279

Genes: 1256222_._3_._peg_._1470, 1256222_._3_._peg_._1471, 1256222_._3_._peg_._2850, 1256222_._3_._peg_._1469, 1256222_._3_._peg_._946, 1256222_._3_._peg_._412, 1256222_._3_._peg_._1279, 1256222_._3_._peg_._1472